AGORA2 Staphylococcus aureus M0347: Nucleotide salvage pathway
Organism: Staphylococcus aureus M0347
4 reactions and 4 genes.

- Adenine + 5-Phospho-alpha-D-ribose 1-diphosphate → AMP + Diphosphate in the cytosol. Adenine Phosphoribosyltransferase (EC 2.4.2.7, 2.4.2.8), encoded by SYS_RS11970.
- Guanine + 5-Phospho-alpha-D-ribose 1-diphosphate → GMP + Diphosphate in the cytosol. Guanine Phosphoribosyltransferase (EC 2.4.2.22, 2.4.2.7, 2.4.2.8), encoded by SYS_RS06475.
- Hypoxanthine + 5-Phospho-alpha-D-ribose 1-diphosphate → IMP + Diphosphate in the cytosol. Hypoxanthine Phosphoribosyltransferase (Hypoxanthine) (EC 2.4.2.8), encoded by SYS_RS06475.
- 5-Phospho-alpha-D-ribose 1-diphosphate + uracil → Diphosphate + UMP in the cytosol. uracil phosphoribosyltransferase (EC 2.4.2.9), encoded by (SYS_RS14390 or SYS_RS09825) and SYS_RS09825.

Genes: SYS_RS11970, SYS_RS06475, SYS_RS14390, SYS_RS09825